faecalibacterium_taiwanense (brovolia/bacmodel): pyruvate fermentation to acetate II
Organism: Faecalibacterium taiwanense
4 reactions and 2 genes.

- Pyruvate + NAD + CoA → CO2 + NADH + Acetyl-CoA in the cytosol. pyruvate:NAD+ 2-oxidoreductase (CoA-acetylating) (EC 1.2.1.104), no gene assigned.
- Phosphate + Acetyl-CoA ⇌ CoA + Acetylphosphate in the cytosol. acetyl-CoA:phosphate acetyltransferase (EC 2.3.1.8), encoded by scaffold3_size318724_201.
- ATP + Acetate ⇌ ADP + Acetylphosphate in the cytosol. ATP:acetate phosphotransferase (EC 2.7.2.1), encoded by scaffold5_size311984_32.
- ATP + Propionate ⇌ ADP + Propionyl phosphate in the cytosol. ATP:propanoate phosphotransferase (EC 2.7.2.15, 2.7.2.1), encoded by scaffold5_size311984_32.

Genes: scaffold3_size318724_201, scaffold5_size311984_32